target_model_Cluster01_t1pks_nrps (kaist-sbml/gem): genome-scale metabolic model of an organism or community that the file does not name
File target_model_Cluster01_t1pks_nrps.xml in the GitHub repository kaist-sbml/gem.

The model has 1875 reactions, 1857 metabolites and 1384 genes. Metabolites by compartment: cytoplasm 1455, extracellular 402.

Subsystems (reactions, genes):
- Cell Envelope Biosynthesis: 229, 61
- Exchange: 205, 0
- Cofactor and Prosthetic Group Biosynthesis: 199, 166
- Glycerophospholipid Metabolism: 194, 18
- Transport, Membrane: 158, 270
- Nucleotide Salvage Pathway: 95, 44
- Alternate Carbon Metabolism: 85, 135
- Membrane Lipid Metabolism: 45, 37
- Inorganic Ion Transport and Metabolism: 44, 130
- Arginine and Proline Metabolism: 35, 62
- Valine, Leucine, and Isoleucine Metabolism: 30, 64
- Metabolism of xenobiotics by cytochrome P450: 29, 10
- Tyrosine, Tryptophan, and Phenylalanine Metabolism: 28, 33
- Purine and Pyrimidine Biosynthesis: 21, 24
- Glycolysis/Gluconeogenesis: 20, 38
- Methionine Metabolism: 18, 17
- Threonine and Lysine Metabolism: 18, 50
- tRNA Charging: 18, 23
- Oxidative Phosphorylation: 16, 76
- Galactose metabolism: 15, 7
- Pentose Phosphate Pathway: 14, 27
- Histidine Metabolism: 13, 16
- Unassigned: 13, 39
- Cysteine Metabolism: 11, 17
- Citric Acid Cycle: 10, 21
- Murein Biosynthesis: 10, 7
- Purine metabolism: 10, 20
- Murein Recycling: 9, 4
- Porphyrin and chlorophyll metabolism: 9, 8
- Tryptophan metabolism: 9, 11
- Pyrimidine metabolism: 9, 19
- Folate Metabolism: 8, 28
- Glycine and Serine Metabolism: 8, 14
- Steroid hormone biosynthesis: 8, 1
- Amino sugar and nucleotide sugar metabolism: 8, 12
- Alanine and Aspartate Metabolism: 7, 17
- Anaplerotic Reactions: 7, 9
- Inositol Phosphate Metabolism: 7, 8
- Pyruvate Metabolism: 7, 18
- alpha-Linolenic acid metabolism: 7, 14
- Glycolysis / Gluconeogenesis: 7, 5
- Starch and sucrose metabolism: 7, 8
- Fructose and mannose metabolism: 7, 9
- Drug metabolism - other enzymes: 7, 7
- Glutamate Metabolism: 6, 8
- Propanoate Metabolism: 6, 26
- Valine, leucine and isoleucine degradation: 6, 3
- Glycerolipid metabolism: 6, 7
- Nitrogen Metabolism: 5, 10
- Teichoic Acid Biosynthesis: 5, 0
- Glycine, serine and threonine metabolism: 5, 6
- Limonene and pinene degradation: 5, 3
- Sphingolipid metabolism: 5, 5
- Chloroalkane and chloroalkene degradation: 5, 3
- Benzoate Metabolism: 4, 5
- Cysteine and methionine metabolism: 4, 5
- Pentose phosphate pathway: 4, 3
- Pentose and glucuronate interconversions: 4, 3
- Glutathione metabolism: 4, 11
- Drug metabolism - cytochrome P450: 4, 9
- Butanoate Metabolism: 3, 9
- Glycerophospholipid metabolism: 3, 13
- Glycosaminoglycan degradation: 3, 4
- Ether lipid metabolism: 3, 13
- Arginine and proline metabolism: 3, 2
- Carotenoid biosynthesis: 3, 2
- Fatty acid biosynthesis: 3, 2
- Reactions with no subsystem: 3, 7
- Glyoxylate Metabolism: 2, 6
- Nicotinate and nicotinamide metabolism: 2, 43
- Histidine metabolism: 2, 2
- Zeatin biosynthesis: 2, 2
- Naphthalene degradation: 2, 2
- Fatty acid degradation: 2, 3
- Glycosphingolipid biosynthesis - globo series: 2, 3
- Biosynthesis of unsaturated fatty acids: 2, 2
- Steroid degradation: 2, 1
- Ascorbate and aldarate metabolism: 2, 3
- Phenylalanine metabolism: 2, 2
- Propanoate metabolism: 2, 2
- beta-Alanine metabolism: 2, 2
- Thiamine metabolism: 2, 6
- Peptidoglycan biosynthesis: 2, 3
- Glycosphingolipid biosynthesis - ganglio series: 2, 4
- Streptomycin biosynthesis: 2, 2
- Selenocompound metabolism: 2, 2
- Retinol metabolism: 1, 2
- Various types of N-glycan biosynthesis: 1, 2
- Sulfur metabolism: 1, 1
- Other types of O-glycan biosynthesis: 1, 1
- Biosynthesis of ansamycins: 1, 2
- Styrene degradation: 1, 1
- Nitrotoluene degradation: 1, 2
- Geraniol degradation: 1, 1
- Vitamin B6 metabolism: 1, 1
- Lysine degradation: 1, 1
- Carbon fixation in photosynthetic organisms: 1, 2
- Inositol phosphate metabolism: 1, 1
- Biosynthesis of 12-, 14- and 16-membered macrolides: 1, 4
- Fatty acid elongation: 1, 1
- Penicillin and cephalosporin biosynthesis: 1, 6
- Methane metabolism: 1, 2
- Caffeine metabolism: 1, 2
- Aminobenzoate degradation: 1, 1
- One carbon pool by folate: 1, 1
- Tyrosine metabolism: 1, 2
- Sesquiterpenoid and triterpenoid biosynthesis: 1, 1
- Arachidonic acid metabolism: 1, 11
- Linoleic acid metabolism: 1, 11

Biomass reaction S. coelicolor biomass objective function - with 75.7 GAM estimate: 0.001068 Triacylglycerol (trihexadec-9-enoyl, n-C16:1) + 0.000658 Mn2+ + 0.000364 Triacylglycerol (tritetradecanoyl, n-C14:0) + 6.8e-05 1,2-ditetradecanoyl-sn-glycerol 3-phosphate + 0.010787 lipoate (protein bound) + 0.00446 5,10-Methylenetetrahydrofolate + 0.000307 nickel + 0.000735 1,2-diante-isopentadecanoyl-sn-glycerol 3-phosphate + 0.18569 potassium + 0.003933 Triacylglycerol (triante-isopentadecanoyl, ante-iso-C15:0) + 0.22152 L-Valine + 0.000344 phosphatidylinositol (diisohexadecanoyl, iso-C16:0) + 0.08069 L-Cysteine + 0.18599 L-Aspartate + 0.004581 5,6,7,8-Tetrahydrofolate + 4.2e-05 1,2-dipentadecanoyl-sn-glycerol 3-phosphate + 0.1418 L-Glutamine + 0.005085 S-Adenosyl-L-methionine + 0.003614 Triacylglycerol (triante-isoheptadecanoyl, ante-iso-C17:0) + 0.07991 L-Histidine + 0.004309 10-Formyltetrahydrofolate + 0.000169 phosphatidylinositol (diisopentadecanoyl, iso-C15:0) + 0.00061 cardiolipin (isotetrapentadecanoyl, iso-C15:0) + 0.000125 phosphatidylinositol (diisoheptadecanoyl, iso-C17:0) + 0.000778 1,2-dihexadecanoyl-sn-glycerol 3-phosphate + 0.21339 L-Serine + 0.003066 Nicotinamide adenine dinucleotide + 0.003536 glycerol teichoic acid (n=25), unlinked, unsubstituted + 0.000796 Triacylglycerol (triisotetradecanoyl, iso-C14:0) + 0.001286 Adenosylcobalamin + 0.13981 L-Leucine + 0.00031 phosphatidylinositol (dihexadecanoyl, n-C16:0) + 0.0002 1,2-dihexadec-9-enoyl-sn-glycerol 3-phosphate + 0.042326 dTTP + 0.008253 magnesium + 0.000425 1,2-diisopentadecanoyl-sn-glycerol 3-phosphate + 0.003306 Protoheme + 0.012379 Ammonium + 0.007428 Fe3+ + 0.00266 Coenzyme A + 0.003536 glycerol teichoic acid (n=25), unlinked, glucose substituted + 8e-05 phosphatidylinositol (dihexadec-9enoyl, n-C16:1) + 0.000227 Triacylglycerol (tripentadecanoyl, n-C15:0) + 0.002273 Triacylglycerol (triisopentadecanoyl, iso-C15:0) + 0.002592 Flavin adenine dinucleotide oxidized + 0.004614 Triacylglycerol (triisohexadecanoyl, iso-C16:0) + 0.003536 glycerol teichoic acid (n=25), unlinked, D-ala substituted + 0.087643 Trehalose + 0.001116 cardiolipin (tetrahexadecanoyl, n-C16:0) + 0.004126 Sulfate + 0.030136 two disacharide linked murein units, tetrapeptide corsslinked tetrapeptide (A2pm->D-ala) (middle of chain) + 0.166453 UDPgalactose + 0.02984 two linked disacharide tetrapeptide murein units (uncrosslinked, middle of chain) + 0.000764 phosphatidylethanolamine (diisotetradecanoyl, iso-C14:0) + 0.001682 Triacylglycerol (triisoheptadecanoyl, iso-C17:0) + 0.000349 phosphatidylethanolamine (ditetradecanoyl, n-C14:0) + 0.008349 Biotin + 0.004433 phosphatidylethanolamine (diisohexadecanoyl, iso-C16:0) + 0.06539 L-Tyrosine + 0.0708 L-Lysine + 0.002744 Nicotinamide adenine dinucleotide phosphate + 0.000149 1,2-diisotetradecanoyl-sn-glycerol 3-phosphate + 0.004185 mycothiol (reduced) + 5.9e-05 phosphatidylinositol (diisotetradecanoyl, iso-C14:0) + 0.13521 L-Phenylalanine + 0.011698 [2Fe-2S] iron-sulfur cluster + 7e-06 Molybdate + 0.10195 L-Arginine + 0.013699 Spermidine + 0.18343 L-Asparagine + 0.13226 CTP + 0.002427 Heme O + 0.042326 dCTP + 0.17554 UTP + 0.003778 phosphatidylethanolamine (diante-isopentadecanoyl, ante-iso-C15:0) + 0.000213 cardiolipin (isotetratetradecanoyl, iso-C14:0) + 0.009842 Spermine + 0.000218 phosphatidylethanolamine (dipentadecanoyl, n-C15:0) + 0.000324 Zinc + 0.00274 Nicotinamide adenine dinucleotide phosphate - reduced + 0.008287 Pyridoxal 5'-phosphate + 0.00416 Triacylglycerol (trihexadecanoyl, n-C16:0) + 0.12059 L-Methionine + 9.8e-05 cardiolipin (tetratetradecanoyl, n-C14:0) + 0.26691 L-Threonine + 0.003472 phosphatidylethanolamine (diante-isoheptadecanoyl, ante-iso-C17:0) + 0.004952 Calcium + 2.7e-05 phosphatidylinositol (ditetradecanoyl, n-C14:0) + 0.000674 Cu2+ + 0.000293 phosphatidylinositol (diante-isopentadecanoyl, ante-iso-C15:0) + 0.004952 Chloride + 0.03275 L-Tryptophan + 0.60978 L-Alanine + 0.002387 Heme A + 0.006388 Fe2+ + 75.8105 ATP + 0.00258 Menaquinol 9 + 0.022527 Putrescine + 0.001026 phosphatidylethanolamine (dihexadec-9enoyl, n-C16:1) + 1.7e-05 phosphatidylinositol (dipentadecanoyl, n-C15:0) + 0.016297 dGTP + 0.001238 cardiolipin (isotetrahexadecanoyl, iso-C16:0) + 0.002198 Undecaprenyl diphosphate + 0.083227 UDP-N-acetyl-D-glucosamine + 0.019494 1,5-Diaminopentane + 0.000269 phosphatidylinositol (diante-isoheptadecanoyl, ante-iso-C17:0) + 0.000863 1,2-diisohexadecanoyl-sn-glycerol 3-phosphate + 0.016297 dATP + 6.1e-05 cardiolipin (tetrapentadecanoyl, n-C15:0) + 0.002236 Siroheme + 0.002184 phosphatidylethanolamine (diisopentadecanoyl, iso-C15:0) + 0.003062 Nicotinamide adenine dinucleotide - reduced + 0.00097 cardiolipin (ante-isotetraheptadecanoyl, ante-iso-C17:0) + 0.00235 molybdopterin guanine dinucleotide + 0.24831 L-Isoleucine + 0.000451 cardiolipin (isotetraheptadecanoyl, iso-C17:0) + 0.25085 L-Glutamate + 0.001055 cardiolipin (ante-isotetrapentadecanoyl, ante-iso-C15:0) + 0.003997 phosphatidylethanolamine (dihexadecanoyl, n-C16:0) + 0.005849 [4Fe-4S] iron-sulfur cluster + 0.000314 1,2-diisoheptadecanoyl-sn-glycerol 3-phosphate + 0.005397 Riboflavin + 0.000676 1,2-diante-isoheptadecanoyl-sn-glycerol 3-phosphate + 2.4e-05 Co2+ + 0.004431 5-Methyltetrahydrofolate + 0.001282 bis-molybdopterin guanine dinucleotide + 0.00481 Thiamine diphosphate + 0.10035 GTP + 0.000287 cardiolipin (tetrahexadec-9-enoyl, n-C16:1) + 0.001616 phosphatidylethanolamine (diisoheptadecanoyl, iso-C17:0) + 71.6244 H2O + 0.37332 L-Proline + 0.55317 Glycine + 0.154187 Glycogen => 0.24968 UDP + 75.7 ADP + 0.635847 Diphosphate + 76.5855 H+ + 75.7 Phosphate